Benzoate degradation in Rhizobium gallicum bv. gallicum R602sp
Subsystem of KBase model GCF_000816845.1, a genome-scale metabolic model of Rhizobium gallicum bv. gallicum R602sp. It holds 6 reactions and 13 genes.
The model file names no subsystems; reactions are grouped by the subsystem or pathway that their identifiers have in BiGG, VMH, KEGG or MetaCyc, so a group may be only a fragment of its pathway.

1. (S)-3-Hydroxybutanoyl-CoA:NADP+ oxidoreductase, EC 1.1.1.157
   NADP + (S)-3-Hydroxybutyryl-CoA <-> NADPH + H+ + Acetoacetyl-CoA  (cytosol)
   Genes: RGR602_RS18440

2. Protocatechuate:oxygen 3,4-oxidoreductase (decyclizing), EC 1.13.11.3
   O2 + Protocatechuate -> 2 H+ + 3-Carboxy-cis,cis-muconate  (cytosol)
   Genes: RGR602_RS27510 or RGR602_RS27515

3. 2-Carboxy-2,5-dihydro-5-oxofuran-2-acetate lyase (decyclizing), EC 5.5.1.2
   4-Carboxymuconolactone <-> H+ + 3-Carboxy-cis,cis-muconate  (cytosol)
   Genes: RGR602_RS27500

4. 4-Carboxymuconolactone carboxy-lyase, EC 4.1.1.44
   H+ + 4-Carboxymuconolactone -> CO2 + 3-oxoadipate-enol-lactone  (cytosol)
   Genes: RGR602_RS04120 and RGR602_RS27520 and RGR602_RS20590 and RGR602_RS20755 and RGR602_RS24075

5. 4-Carboxymethylbut-3-en-4-olide enol-lactonohydrolase, EC 3.1.1.24
   H2O + 3-oxoadipate-enol-lactone -> H+ + 3-Oxoadipate  (cytosol)
   Genes: RGR602_RS27525 and RGR602_RS32185 and RGR602_RS32900

6. 4-oxalocrotonate tautomerase, EC 5.3.2.-, 5.3.2.6
   2-Hydroxymuconate -> 4-Oxalocrotonate  (cytosol)
   Genes: RGR602_RS09650